One subsystem of output_pathwaytools_CFT073 (PaulineGHG/aucomana), a genome-scale metabolic model of an organism or community that the file does not name: 5 reactions and 7 genes.

1. Carbamoyl-phosphate synthase
   2 ATP + hydrogencarbonate + L-glutamine + H2O -> L-glutamate + carbamoyl phosphate + 2 ADP + phosphate + 2 H+  (cytosol)
   Genes: (c0040) or (c0041)

2. Aspartate carbamoyltransferase
   L-aspartate + carbamoyl phosphate <-> H+ + phosphate + N-carbamoyl-L-aspartate  (cytosol)
   Genes: (c5344) or (c5345)

3. Dihydroorotase
   (S)-dihydroorotate + H2O <-> H+ + N-carbamoyl-L-aspartate  (cytosol)
   Genes: c1329

4. Orotate phosphoribosyltransferase
   orotidine 5'-phosphate + diphosphate <-> 5-phospho-α-D-ribose 1-diphosphate + orotate  (cytosol)
   Genes: c4466

5. Orotidine 5'-phosphate decarboxylase
   H+ + orotidine 5'-phosphate -> CO2 + UMP  (cytosol)
   Genes: c1750

Subsystem: UMP biosynthesis III